A KEGG organism pathway
Organism: Shewanella sp. MTB7 (Prokaryotes > Bacteria > other Gammaproteobacteria > Shewanella)
Derived from the reference map by orthology, which does not show that the pathway is active here.
Only part of this genome's gene assignments is listed here.

Reaction sequence 1 (genes listed for only part of it):
1) Chorismate <=> 4-Hydroxybenzoate. Reaction R01302.
2) 4-Hydroxybenzoate + all-trans-Polyprenyl diphosphate => 4-Hydroxy-3-polyprenylbenzoate. all-trans-Polyprenyl diphosphate + 4-Hydroxybenzoate <=> 4-Hydroxy-3-polyprenylbenzoate + Diphosphate (R05000, EC 2.5.1.39). Catalysed by 4-hydroxybenzoate polyprenyltransferase: ubiA (HWQ47_26065).
3) 4-Hydroxy-3-polyprenylbenzoate => 2-Polyprenylphenol. 2-Polyprenylphenol + CO2 <=> 4-Hydroxy-3-polyprenylbenzoate (R04985, EC 4.1.1.98). Catalysed by 4-hydroxy-3-polyprenylbenzoate decarboxylase: ubiD (HWQ47_25790).
4) 2-Polyprenylphenol => 2-Polyprenyl-6-hydroxyphenol. Reaction R08768.
5) 2-Polyprenyl-6-hydroxyphenol => 2-Polyprenyl-6-methoxyphenol. 2-Polyprenyl-6-hydroxyphenol + S-Adenosyl-L-methionine <=> 2-Polyprenyl-6-methoxyphenol + S-Adenosyl-L-homocysteine (R08769, EC 2.1.1.222). Catalysed by 2-polyprenyl-6-hydroxyphenyl methylase / 3-demethylubiquinone-9 3-methyltransferase: ubiG (HWQ47_12970).
6) 2-Polyprenyl-6-methoxyphenol => 2-Methoxy-6-all-trans-polyprenyl-1,4-benzoquinol. 2-Polyprenyl-6-methoxyphenol + Oxygen <=> 2-Methoxy-6-all-trans-polyprenyl-1,4-benzoquinol + H2O (R12658, EC 1.14.13.-). Catalysed by 2-octaprenyl-6-methoxyphenol hydroxylase: ubiH (HWQ47_05225).
7) 2-Methoxy-6-all-trans-polyprenyl-1,4-benzoquinol => 5-Methoxy-2-methyl-3-(all-trans-polyprenyl)benzene-1,4-diol. S-Adenosyl-L-methionine + 2-Methoxy-6-all-trans-polyprenyl-1,4-benzoquinol <=> S-Adenosyl-L-homocysteine + 5-Methoxy-2-methyl-3-(all-trans-polyprenyl)benzene-1,4-diol (R09737, EC 2.1.1.201). Catalysed by demethylmenaquinone methyltransferase / 2-methoxy-6-polyprenyl-1,4-benzoquinol methylase: ubiE (HWQ47_03155).
8) 5-Methoxy-2-methyl-3-(all-trans-polyprenyl)benzene-1,4-diol => 3-Demethylubiquinol. 5-Methoxy-2-methyl-3-(all-trans-polyprenyl)benzene-1,4-diol + Reduced acceptor + Oxygen <=> 3-Demethylubiquinol + Acceptor + H2O (R12067, EC 1.14.99.60). Catalysed by 3-demethoxyubiquinol 3-hydroxylase: HWQ47_20845.
9) 3-Demethylubiquinol => Ubiquinol. S-Adenosyl-L-methionine + 3-Demethylubiquinol <=> S-Adenosyl-L-homocysteine + Ubiquinol (R12657, EC 2.1.1.64). Catalysed by 2-polyprenyl-6-hydroxyphenyl methylase / 3-demethylubiquinone-9 3-methyltransferase: ubiG.

Reaction sequence 2 (genes listed for only part of it):
1) Chorismate <=> Isochorismate. Reaction R01717.
2) Isochorismate => 2-Succinyl-5-enolpyruvyl-6-hydroxy-3-cyclohexene-1-carboxylate. Isochorismate + 2-Oxoglutarate <=> 2-Succinyl-5-enolpyruvyl-6-hydroxy-3-cyclohexene-1-carboxylate + CO2 (R08165, EC 2.2.1.9). Catalysed by 2-succinyl-5-enolpyruvyl-6-hydroxy-3-cyclohexene-1-carboxylate synthase: menD (HWQ47_25510).
3) 2-Succinyl-5-enolpyruvyl-6-hydroxy-3-cyclohexene-1-carboxylate => (1R,6R)-6-Hydroxy-2-succinylcyclohexa-2,4-diene-1-carboxylate. 2-Succinyl-5-enolpyruvyl-6-hydroxy-3-cyclohexene-1-carboxylate <=> (1R,6R)-6-Hydroxy-2-succinylcyclohexa-2,4-diene-1-carboxylate + Pyruvate (R08166, EC 4.2.99.20). Catalysed by 2-succinyl-6-hydroxy-2,4-cyclohexadiene-1-carboxylate synthase: menH (HWQ47_25515).
4) (1R,6R)-6-Hydroxy-2-succinylcyclohexa-2,4-diene-1-carboxylate => 2-Succinylbenzoate. 2-Succinylbenzoate + H2O <=> (1R,6R)-6-Hydroxy-2-succinylcyclohexa-2,4-diene-1-carboxylate (R04031, EC 4.2.1.113). Catalysed by o-succinylbenzoate synthase: menC (HWQ47_25520).
5) 2-Succinylbenzoate => 2-Succinylbenzoyl-CoA. ATP + 2-Succinylbenzoate + CoA <=> AMP + Diphosphate + 2-Succinylbenzoyl-CoA (R04030, EC 6.2.1.26). Catalysed by o-succinylbenzoate---CoA ligase: menE (HWQ47_25525).
6) 2-Succinylbenzoyl-CoA <=> 1,4-Dihydroxy-2-naphthoyl-CoA. Reaction R07263.
7) 1,4-Dihydroxy-2-naphthoyl-CoA => 1,4-Dihydroxy-2-naphthoate. Reaction R07262.
8) 1,4-Dihydroxy-2-naphthoate + all-trans-Polyprenyl diphosphate => Demethylmenaquinol. Reaction R10757.
9) Demethylmenaquinol => Menaquinol. Demethylmenaquinol + S-Adenosyl-L-methionine <=> Menaquinol + S-Adenosyl-L-homocysteine (R09736, EC 2.1.1.163). Catalysed by demethylmenaquinone methyltransferase / 2-methoxy-6-polyprenyl-1,4-benzoquinol methylase: ubiE.

Further reactions:
Links 2-Polyprenyl-3-methyl-6-methoxy-1,4-benzoquinone and 2-Polyprenyl-3-methyl-5-hydroxy-6-methoxy-1,4-benzoquinone. 2-Polyprenyl-3-methyl-6-methoxy-1,4-benzoquinone + Reduced acceptor + Oxygen <=> 2-Polyprenyl-3-methyl-5-hydroxy-6-methoxy-1,4-benzoquinone + Acceptor + H2O (R08775, EC 1.14.13.-). Catalysed by 3-demethoxyubiquinol 3-hydroxylase: HWQ47_20845.
2-Polyprenyl-6-methoxyphenol + Oxygen <=> 2-Polyprenyl-6-methoxy-1,4-benzoquinone + H2O (R08773, EC 1.14.13.-). Catalysed by 2-octaprenyl-6-methoxyphenol hydroxylase: ubiH.
2-Polyprenyl-6-methoxy-1,4-benzoquinone + S-Adenosyl-L-methionine <=> 2-Polyprenyl-3-methyl-6-methoxy-1,4-benzoquinone + S-Adenosyl-L-homocysteine (R08774). Catalysed by demethylmenaquinone methyltransferase / 2-methoxy-6-polyprenyl-1,4-benzoquinol methylase: ubiE.

This pathway is Ubiquinone and other terpenoid-quinone biosynthesis - Shewanella sp. MTB7.
KEGG pathway shem00130
Class: Metabolism > Metabolism of cofactors and vitamins

Ubiquinone (UQ), also called coenzyme Q, and plastoquinone (PQ) are electron carriers in oxidative phosphorylation and photosynthesis, respectively. The quinoid nucleus of ubiquinone is derived from the shikimate pathway; 4-hydroxybenzoate is directly formed from chorismate in bacteria, while it can be formed from either chorismate or tyrosine in yeast. The following biosynthesis of terpenoid moiety involves reactions of prenylation, decarboxylation, and three hydroxylations alternating with three methylations. The order of these reactions are somewhat different between bacteria and yeast. Phylloquinone (vitamin K1), menaquinone (vitamin K2), and tocopherol (vitamin E) are fat-soluble vitamins. Phylloquinone is a compound present in all photosynthetic plants serving as a cofactor for photosystem I-mediated electron transport. Menaquinone is an obligatory component of the electron-transfer pathway in bacteria.

Modules complete in this genome:
Menaquinone biosynthesis, chorismate (+ polyprenyl-PP) => menaquinol (M00116)
Ubiquinone biosynthesis, prokaryotes, chorismate (+ polyprenyl-PP) => ubiquinol (M00117)
